One subsystem of SRR9205990.asm1 (Gibbons-Lab/2021_microbiome_course_data), a genome-scale metabolic model of an organism or community that the file does not name: 3 reactions and 2 genes.
The model file names no subsystems; reactions are grouped by the subsystem or pathway that their identifiers have in BiGG, VMH, KEGG or MetaCyc, so a group may be only a fragment of its pathway.

reaction | equation | compartment | EC | gene rule | PMID
Acetolactate synthase (step 2) | 2-(alpha-Hydroxyethyl)thiamine diphosphate + Pyruvate => (S)-2-Acetolactate + Thiamine diphosphate | cytosol | - | k141_45_32 | -
Ketol-acid reductoisomerase | (S)-2-Aceto-2-hydroxybutanoate => (R)-3-Hydroxy-3-methyl-2-oxopentanoate | cytosol | - | k141_45_34 | -
Ketol-acid reductoisomerase, (R)-2,3-Dihydroxy-3-methylpentanoate forming | (R)-3-Hydroxy-3-methyl-2-oxopentanoate + H+ + NADPH => (R)-2,3-Dihydroxy-3-methylpentanoate + NADP+ | cytosol | - | k141_45_34 | -

Genes: k141_45_32, k141_45_34

Subsystem: Amino acid metabolism: Valine, Leucine and Isoleucine biosynthesis